AGORA2 Salmonella enterica subsp enterica serovar Enteritidis str 58 6482: Galactose metabolism
Organism: Salmonella enterica subsp enterica serovar Enteritidis str 58 6482
9 reactions and 10 genes.

1. galactonate dehydratase, EC 4.2.1.6
   D-Galactonate -> 2-Dehydro-3-deoxy-D-galactonate + Water  (cytosol)
   Genes: SEEE6482_RS39500

2. 2-dehydro-3-deoxygalactonokinase, EC 2.7.1.58
   2-Dehydro-3-deoxy-D-galactonate + ATP -> 2-Dehydro-3-deoxy-D-galactonate 6-phosphate + ADP + proton  (cytosol)
   Genes: SEEE6482_RS39510

3. 2-dehydro-3-deoxy-6-phosphogalactonate aldolase, EC 4.1.2.21
   2-Dehydro-3-deoxy-D-galactonate 6-phosphate <-> Glyceraldehyde 3-phosphate + Pyruvate  (cytosol)
   Genes: SEEE6482_RS39505

4. Galactokinase, EC 2.7.1.6
   ATP + D-Galactose -> ADP + D-galactopyranose 1-phosphate + proton  (cytosol)
   Genes: SEEE6482_RS43825

5. Galactose-1-Phosphate Uridylyltransferase, EC 2.7.7.10, 2.7.7.64
   D-galactopyranose 1-phosphate + proton + UTP <-> Diphosphate + UDP-D-galactose(2-)  (cytosol)
   Genes: SEEE6482_RS43820

6. UDPglucose 4-Epimerase, EC 5.1.3.2
   UDPglucose <-> UDP-D-galactose(2-)  (cytosol)
   Genes: SEEE6482_RS38915 or SEEE6482_RS43815

7. UDPglucose-Hexose-1-Phosphate Uridylyltransferase, EC 2.7.7.12
   D-galactopyranose 1-phosphate + UDPglucose <-> D-Glucose 1-phosphate + UDP-D-galactose(2-)  (cytosol)

8. UTP-Glucose-1-Phosphate Uridylyltransferase, EC 2.7.7.9
   D-Glucose 1-phosphate + proton + UTP <-> Diphosphate + UDPglucose  (cytosol)
   Genes: SEEE6482_RS38870 or SEEE6482_RS40810

9. Galactitol-1-phosphate dehydrogenase, EC 1.1.1.251
   Galactitol 1-phosphate + Nicotinamide adenine dinucleotide <-> proton + Nicotinamide adenine dinucleotide - reduced + D-Tagatose 6-phosphate  (cytosol)
   Genes: SEEE6482_RS28040